AGORA2 Escherichia coli O157 str NCCP15738: Nitrogen metabolism
Organism: Escherichia coli O157 str NCCP15738
6 reactions and 3 genes.

reaction | equation | compartment | EC | gene rule | PMID
carbamate hydro-lyase | Cyanate + H2O -> Carbamate | cytosol | 4.2.1.104 | D834_RS0107955 | -
carbamate hydro-lyase | Carbamate + 2 H+ <-> CO2 + Ammonium | cytosol | 4.2.1.104 | D834_RS0107955 | -
Cyanate C-N-lyase | Cyanate + H+ + Bicarbonate <-> Carbamate + CO2 | cytosol | - | D834_RS0107955 | -
nitric oxide dioxygenase | NADH + 2 Nitric oxide + 2 O2 -> H+ + NAD+ + 2 Nitrate | cytosol | 1.14.12.17 | 1317131.3.842_88.peg | -
nitric oxide dioxygenase | NADPH + 2 Nitric oxide + 2 O2 -> H+ + NADP+ + 2 Nitrate | cytosol | 1.14.12.17 | 1317131.3.842_88.peg | -
Ureidoglycolate hydrolase | H2O + 2 H+ + (-)-Ureidoglycolate -> CO2 + glyoxylate + 2 Ammonium | cytosol | 3.5.3.19 | D834_RS0123170 | -

Genes: D834_RS0107955, 1317131.3.842_88.peg, D834_RS0123170